One subsystem of SRR9206496.asm1 (Gibbons-Lab/2021_microbiome_course_data), a genome-scale metabolic model of an organism or community that the file does not name: 4 reactions and 3 genes.
The model file names no subsystems; reactions are grouped by the subsystem or pathway that their identifiers have in BiGG, VMH, KEGG or MetaCyc, so a group may be only a fragment of its pathway.

reaction | equation | compartment | EC | gene rule | PMID
Cytochrome-c oxidase (2 protons translocated) periplasm | 2 Ferrocytochrome C [cytosol] + 4 H+ [cytosol] + 0.5 O2 [cytosol] -> 2 Ferricytochrome c [cytosol] + H2O [cytosol] + 2 H+ [periplasm] | several | 1.9.3.1 | - | -
Cytochrome b Cytochrome c electron transfer | Ferricytochrome c + Ferrocytochrome c C42H53FeN8O6S2 <-> Ferricytochrome b + Ferrocytochrome C | cytosol | - | k141_91_50 | -
Cytochrome b Menaquinone oxidoreductase | 2 Ferricytochrome b [cytosol] + Menaquinol 8 [cytosol] -> 2 Ferrocytochrome c C42H53FeN8O6S2 [cytosol] + 2 H+ [periplasm] + Menaquinone 8 [cytosol] | several | - | - | -
Menaquinone:FAD oxidoreductase | FADH2 + Menaquinone 8 -> FAD + Menaquinol 8 | cytosol | - | k141_41_57 or (k141_41_57 and k141_41_58) | -

Subsystem: Energy Metabolism